Pathway: Microbial metabolism in diverse environments - Tunturiibacter psychrotolerans
KEGG pathway tpsc01120
Organism: Tunturiibacter psychrotolerans (Prokaryotes > Bacteria > Acidobacteriota > Tunturiibacter)
Genes are placed on KEGG's reference pathway by orthology. The organism may not use every step.
Only part of this genome's gene assignments is listed here.
Class: Pathway map

[Pentose phosphate pathway, oxidative phase, glucose-6P => ribulose-5P (module M00006, complete in this genome)]
1) beta-D-Glucose 6-phosphate <=> D-Glucono-1,5-lactone 6-phosphate. beta-D-Glucose 6-phosphate + NADP+ <=> D-Glucono-1,5-lactone 6-phosphate + NADPH + H+ (R02736, EC 1.1.1.363, 1.1.1.49). Catalysed by glucose-6-phosphate 1-dehydrogenase: zwf (RBB77_18955), zwf (RBB77_23020). Alternatively: beta-D-Glucose 6-phosphate + NAD+ <=> D-Glucono-1,5-lactone 6-phosphate + NADH + H+ (R10907, EC 1.1.1.363). Catalysed by glucose-6-phosphate 1-dehydrogenase: zwf.
2) D-Glucono-1,5-lactone 6-phosphate <=> 6-Phospho-D-gluconate. D-Glucono-1,5-lactone 6-phosphate + H2O <=> 6-Phospho-D-gluconate (R02035, EC 3.1.1.31). Catalysed by 6-phosphogluconolactonase: pgl (RBB77_23015).
3) 6-Phospho-D-gluconate <=> D-Ribulose 5-phosphate. 6-Phospho-D-gluconate + NADP+ <=> D-Ribulose 5-phosphate + CO2 + NADPH + H+ (R01528, EC 1.1.1.44). Catalysed by 6-phosphogluconate dehydrogenase: gnd (RBB77_18600), gnd (RBB77_18960), gnd (RBB77_23025). Alternatively: 6-Phospho-D-gluconate + NAD+ <=> D-Ribulose 5-phosphate + CO2 + NADH + H+ (R10221, EC 1.1.1.343). Catalysed by 6-phosphogluconate dehydrogenase: gnd.

[Pentose phosphate pathway, non-oxidative phase, fructose-6P => ribose-5P (module M00007, complete in this genome)]
1) D-Fructose 6-phosphate + D-Glyceraldehyde 3-phosphate <=> D-Erythrose 4-phosphate + D-Xylulose 5-phosphate (R01067, EC 2.2.1.1). Catalysed by transketolase: tkt (RBB77_23040).
2) D-Erythrose 4-phosphate + D-Fructose 6-phosphate <=> Sedoheptulose 7-phosphate + D-Glyceraldehyde 3-phosphate. Reaction R08575.
3) Sedoheptulose 7-phosphate + D-Glyceraldehyde 3-phosphate <=> D-Ribose 5-phosphate + D-Xylulose 5-phosphate (R01641, EC 2.2.1.1). Catalysed by transketolase: tkt.
4) D-Xylulose 5-phosphate <=> D-Ribulose 5-phosphate. D-Ribulose 5-phosphate <=> D-Xylulose 5-phosphate (R01529, EC 5.1.3.1). Catalysed by ribulose-phosphate 3-epimerase: rpe (RBB77_22855).
5) D-Ribulose 5-phosphate <=> D-Ribose 5-phosphate. D-Ribose 5-phosphate <=> D-Ribulose 5-phosphate (R01056, EC 5.3.1.6). Catalysed by ribose 5-phosphate isomerase A: rpiA (RBB77_07530).

[CAM (Crassulacean acid metabolism), dark (module M00168, complete in this genome)]
1) Phosphoenolpyruvate + CO2 <=> Oxaloacetate. Orthophosphate + Oxaloacetate <=> H2O + Phosphoenolpyruvate + CO2 (R00345, EC 4.1.1.31). Catalysed by phosphoenolpyruvate carboxylase: ppc (RBB77_04905).
2) Oxaloacetate <=> (S)-Malate. (S)-Malate + NAD+ <=> Oxaloacetate + NADH + H+ (R00342, EC 1.1.1.37). Catalysed by malate dehydrogenase: mdh (RBB77_16780).

[Pentose phosphate pathway (Pentose phosphate cycle) (module M00004, partly present)]
1) beta-D-Glucose 6-phosphate <=> D-Glucono-1,5-lactone 6-phosphate. Reaction R02736 (zwf), as in step 1 of module M00006. Alternatively: Reaction R10907 (zwf), as in step 1 of module M00006.
2) D-Glucono-1,5-lactone 6-phosphate <=> 6-Phospho-D-gluconate. Reaction R02035 (pgl), as in step 2 of module M00006.
3) 6-Phospho-D-gluconate <=> D-Ribulose 5-phosphate. Reaction R01528 (gnd), as in step 3 of module M00006. Alternatively: Reaction R10221 (gnd), as in step 3 of module M00006.
4) D-Ribulose 5-phosphate <=> D-Xylulose 5-phosphate. Reaction R01529 (rpe), as in step 4 of module M00007.
5) From the product of step 3: D-Ribulose 5-phosphate <=> D-Ribose 5-phosphate. Reaction R01056 (rpiA), as in step 5 of module M00007.
6) D-Ribose 5-phosphate + D-Xylulose 5-phosphate <=> Sedoheptulose 7-phosphate + D-Glyceraldehyde 3-phosphate. Reaction R01641 (tkt), as in step 3 of module M00007.
7) Sedoheptulose 7-phosphate + D-Glyceraldehyde 3-phosphate <=> D-Erythrose 4-phosphate + D-Fructose 6-phosphate. Reaction R08575.
8) D-Erythrose 4-phosphate + D-Xylulose 5-phosphate <=> D-Fructose 6-phosphate + D-Glyceraldehyde 3-phosphate. Reaction R01067 (tkt), as in step 1 of module M00007.
9) D-Fructose 6-phosphate <=> alpha-D-Glucose 6-phosphate. alpha-D-Glucose 6-phosphate <=> D-Fructose 6-phosphate (R13199, EC 5.3.1.9). Catalysed by glucose-6-phosphate isomerase: pgi (RBB77_18965).
10) alpha-D-Glucose 6-phosphate <=> beta-D-Glucose 6-phosphate (R02739, EC 5.3.1.9). Catalysed by glucose-6-phosphate isomerase: pgi.

[Reductive pentose phosphate cycle (Calvin cycle) (module M00165, partly present)]
1) CO2 + D-Ribulose 1,5-bisphosphate <=> 3-Phospho-D-glycerate. Reaction R00024.
2) 3-Phospho-D-glycerate <=> 3-Phospho-D-glyceroyl phosphate. Reaction R01512.
3) 3-Phospho-D-glyceroyl phosphate <=> D-Glyceraldehyde 3-phosphate. D-Glyceraldehyde 3-phosphate + Orthophosphate + NAD+ <=> 3-Phospho-D-glyceroyl phosphate + NADH + H+ (R01061, EC 1.2.1.12). Catalysed by glyceraldehyde 3-phosphate dehydrogenase (phosphorylating): gap (RBB77_10695).
4) D-Glyceraldehyde 3-phosphate <=> Glycerone phosphate (R01015, EC 5.3.1.1). Catalysed by triosephosphate isomerase (TIM): tpiA (RBB77_10665).
5) D-Glyceraldehyde 3-phosphate + Glycerone phosphate <=> D-Fructose 1,6-bisphosphate. Reaction R01068.
6) D-Fructose 1,6-bisphosphate <=> D-Fructose 6-phosphate. D-Fructose 1,6-bisphosphate + H2O <=> D-Fructose 6-phosphate + Orthophosphate (R00762, EC 3.1.3.11). Catalysed by fructose-1,6-bisphosphatase I: fbp (RBB77_08585).
7) D-Fructose 6-phosphate + D-Glyceraldehyde 3-phosphate <=> D-Erythrose 4-phosphate + D-Xylulose 5-phosphate. Reaction R01067 (tkt), as in step 1 of module M00007.
8) D-Erythrose 4-phosphate + Glycerone phosphate <=> Sedoheptulose 1,7-bisphosphate. Reaction R01829.
9) From the product of step 7: D-Erythrose 4-phosphate + D-Fructose 6-phosphate <=> Sedoheptulose 7-phosphate + D-Glyceraldehyde 3-phosphate. Reaction R08575.
10) From the product of step 8: Sedoheptulose 1,7-bisphosphate <=> Sedoheptulose 7-phosphate. Reaction R01845.
11) Sedoheptulose 7-phosphate + D-Glyceraldehyde 3-phosphate <=> D-Ribose 5-phosphate + D-Xylulose 5-phosphate. Reaction R01641 (tkt), as in step 3 of module M00007.
12) D-Ribose 5-phosphate <=> D-Ribulose 5-phosphate. Reaction R01056 (rpiA), as in step 5 of module M00007.
13) From the product of step 11: D-Xylulose 5-phosphate <=> D-Ribulose 5-phosphate. Reaction R01529 (rpe), as in step 4 of module M00007.
14) D-Ribulose 5-phosphate <=> D-Ribulose 1,5-bisphosphate. Reaction R01523.

[Further reactions]
- Acetyl-CoA <=> Malonyl-CoA. ATP + Acetyl-CoA + HCO3- <=> ADP + Orthophosphate + Malonyl-CoA (R00742, EC 6.4.1.2). Catalysed by acetyl-CoA carboxylase carboxyl transferase subunit beta: accD (RBB77_02400); acetyl-CoA carboxylase biotin carboxyl carrier protein: accB (RBB77_12430).
- (R)-Methylmalonyl-CoA <=> Succinyl-CoA (R00833, EC 5.4.99.2). Catalysed by methylmalonyl-CoA mutase, C-terminal domain: RBB77_18355.
- Fumarate <=> (S)-Malate. (S)-Malate <=> Fumarate + H2O (R01082, EC 4.2.1.2). Catalysed by fumarate hydratase, class II: fumC (RBB77_00410), fumC (RBB77_12625).
- Succinate <=> Succinyl-CoA. ATP + Succinate + CoA <=> ADP + Orthophosphate + Succinyl-CoA (R00405, EC 6.2.1.5). Catalysed by succinyl-CoA synthetase alpha subunit: sucD (RBB77_20390); succinyl-CoA synthetase beta subunit: sucC (RBB77_20395).
- 2-Oxoglutarate <=> Isocitrate. Isocitrate + NADP+ <=> 2-Oxoglutarate + CO2 + NADPH + H+ (R00267, EC 1.1.1.42). Catalysed by isocitrate dehydrogenase: RBB77_16785.
- Isocitrate <=> Oxalosuccinate. Isocitrate + NADP+ <=> Oxalosuccinate + NADPH + H+ (R01899, EC 1.1.1.42). Catalysed by isocitrate dehydrogenase: RBB77_16785.
- Oxalosuccinate <=> 2-Oxoglutarate. Oxalosuccinate <=> 2-Oxoglutarate + CO2 (R00268, EC 1.1.1.42). Catalysed by isocitrate dehydrogenase: RBB77_16785.
- (S)-2-Hydroxyglutarate <=> 2-Oxoglutarate. (S)-2-Hydroxyglutarate + Quinone <=> 2-Oxoglutarate + Hydroquinone (R12217, EC 1.1.5.13). Catalysed by (S)-2-hydroxyglutarate dehydrogenase: lhgO (RBB77_18870).
- Glycine <=> L-Serine. 5,10-Methylenetetrahydrofolate + Glycine + H2O <=> Tetrahydrofolate + L-Serine (R00945, EC 2.1.2.1). Catalysed by glycine hydroxymethyltransferase: glyA (RBB77_02460).
- 2-Phospho-D-glycerate <=> Phosphoenolpyruvate. 2-Phospho-D-glycerate <=> Phosphoenolpyruvate + H2O (R00658, EC 4.2.1.11). Catalysed by enolase 1/2/3: eno (RBB77_11920).
- Acetate <=> Acetyl phosphate. ATP + Acetate <=> ADP + Acetyl phosphate (R00315, EC 2.7.2.1). Catalysed by acetate kinase: RBB77_20810.
- Acetate <=> Acetyl-CoA. ATP + Acetate + CoA <=> AMP + Diphosphate + Acetyl-CoA (R00235, EC 6.2.1.1). Catalysed by acetyl-CoA synthetase: acs (RBB77_17325).
- (2R)-3-Sulfolactate <=> 3-Sulfopyruvate. (2R)-3-Sulfolactate + NAD+ <=> 3-Sulfopyruvate + NADH + H+ (R07136, EC 1.1.1.37). Catalysed by malate dehydrogenase: mdh.
- L-Aspartate <=> 4-Phospho-L-aspartate. ATP + L-Aspartate <=> ADP + 4-Phospho-L-aspartate (R00480, EC 2.7.2.4). Catalysed by aspartate kinase: lysC (RBB77_07575).
- L-Ribulose 5-phosphate <=> D-Xylulose 5-phosphate (R05850, EC 5.1.3.4). Catalysed by L-ribulose-5-phosphate 4-epimerase: RBB77_14000.
- D-Galacturonate <=> D-Tagaturonate (R01983, EC 5.3.1.12). Catalysed by glucuronate isomerase: uxaC (RBB77_10900).
- 3-Oxopropanoate <=> Acetyl-CoA. 3-Oxopropanoate + CoA + NAD+ <=> Acetyl-CoA + CO2 + NADH + H+ (R00705, EC 1.2.1.18, 1.2.1.27). Catalysed by malonate-semialdehyde dehydrogenase (acetylating) / methylmalonate-semialdehyde dehydrogenase: RBB77_06170.
- 3-Oxopropanoate <=> Acetyl-CoA. 3-Oxopropanoate + CoA + NADP+ <=> Acetyl-CoA + CO2 + NADPH + H+ (R00706, EC 1.2.1.18). Catalysed by malonate-semialdehyde dehydrogenase (acetylating) / methylmalonate-semialdehyde dehydrogenase: RBB77_06170.
- (S)-Malate <=> Pyruvate + CO2. (S)-Malate + NADP+ <=> Pyruvate + CO2 + NADPH + H+ (R00216, EC 1.1.1.40). Catalysed by malate dehydrogenase (oxaloacetate-decarboxylating)(NADP+): RBB77_12620.
- Sulfite <=> Hydrogen sulfide. Hydrogen sulfide + 3 NADP+ + 3 H2O <=> Sulfite + 3 NADPH + 3 H+ (R00858, EC 1.8.1.2). Catalysed by sulfite reductase (NADPH) flavoprotein alpha-component: RBB77_07005.
- (S)-5-Oxo-2,5-dihydrofuran-2-acetate <=> 2-Oxo-2,3-dihydrofuran-5-acetate (R06990, EC 5.3.3.4). Catalysed by muconolactone D-isomerase: RBB77_12260.
- Nitrite <=> Ammonia. Ammonia + 2 H2O + 6 Oxidized ferredoxin <=> Nitrite + 6 Reduced ferredoxin + 6 H+ (R00790, EC 1.7.7.1). Catalysed by ferredoxin-nitrite reductase: cobG (RBB77_05820).
- Fumarate + Acetoacetate <=> 4-Fumarylacetoacetate. Acetoacetate + Fumarate <=> 4-Fumarylacetoacetate + H2O (R01364, EC 3.7.1.2). Catalysed by fumarylacetoacetase: fahA (RBB77_15875).
- Pyruvate <=> Phosphoenolpyruvate. ATP + Pyruvate <=> ADP + Phosphoenolpyruvate (R00200, EC 2.7.1.40). Catalysed by pyruvate kinase: pyk (RBB77_19070).
- Pyruvate <=> Acetyl-CoA. Pyruvate + CoA + NAD+ <=> Acetyl-CoA + CO2 + NADH + H+ (R00209, EC 1.2.1.104). Catalysed by pyruvate dehydrogenase E1 component subunit alpha: RBB77_11295; pyruvate dehydrogenase E1 component: aceE (RBB77_11300); dihydrolipoyl dehydrogenase: lpdA (RBB77_02640).
- 2-Oxoglutarate <=> Succinyl-CoA. 2-Oxoglutarate + CoA + NAD+ <=> Succinyl-CoA + CO2 + NADH + H+ (R08549, EC 1.2.1.105). Catalysed by dihydrolipoyl dehydrogenase: lpdA.
- L-Glutamate <=> L-Glutamyl-tRNA(Glu). tRNA(Glu) + L-Glutamate + ATP <=> L-Glutamyl-tRNA(Glu) + Diphosphate + AMP (R05578, EC 6.1.1.17). Catalysed by glutamyl-tRNA synthetase: gltX (RBB77_15400).
- L-Glutamyl-tRNA(Glu) <=> (S)-4-Amino-5-oxopentanoate. L-Glutamyl-tRNA(Glu) + NADPH + H+ <=> (S)-4-Amino-5-oxopentanoate + tRNA(Glu) + NADP+ (R04109, EC 1.2.1.70). Catalysed by glutamyl-tRNA reductase: hemA (RBB77_11690).
- (S)-4-Amino-5-oxopentanoate <=> 5-Aminolevulinate. 5-Aminolevulinate <=> (S)-4-Amino-5-oxopentanoate (R02272, EC 5.4.3.8). Catalysed by glutamate-1-semialdehyde 2,1-aminomutase: hemL (RBB77_04970).
- 5-Aminolevulinate <=> Porphobilinogen. 2 5-Aminolevulinate <=> Porphobilinogen + 2 H2O (R00036, EC 4.2.1.24). Catalysed by porphobilinogen synthase: hemB (RBB77_02645).
- Porphobilinogen <=> Hydroxymethylbilane. 4 Porphobilinogen + H2O <=> Hydroxymethylbilane + 4 Ammonia (R00084, EC 2.5.1.61). Catalysed by hydroxymethylbilane synthase: hemC (RBB77_11770).
- Uroporphyrinogen III <=> Precorrin 2. 2 S-Adenosyl-L-methionine + Uroporphyrinogen III <=> 2 S-Adenosyl-L-homocysteine + Precorrin 2 (R03194, EC 2.1.1.107). Catalysed by uroporphyrin-III C-methyltransferase: cobA (RBB77_10855).
- Isocitrate <=> 2-Oxoglutarate. Isocitrate + NAD+ <=> 2-Oxoglutarate + CO2 + NADH + H+ (R00709, EC 1.1.1.41). Catalysed by isocitrate dehydrogenase (NAD+): RBB77_07595.
- 3-Phospho-D-glycerate <=> 3-Phosphonooxypyruvate. 3-Phospho-D-glycerate + NAD+ <=> 3-Phosphonooxypyruvate + NADH + H+ (R01513, EC 1.1.1.95). Catalysed by D-3-phosphoglycerate dehydrogenase / 2-oxoglutarate reductase: serA (RBB77_04790).
- Hydrogen sulfide + O-Acetyl-L-serine <=> Acetate + L-Cysteine. O-Acetyl-L-serine + Hydrogen sulfide <=> L-Cysteine + Acetate (R00897, EC 2.5.1.47). Catalysed by cysteine synthase: RBB77_09500.
- L-Serine <=> 5,10-Methylenetetrahydromethanopterin. L-Serine + 5,6,7,8-Tetrahydromethanopterin <=> 5,10-Methylenetetrahydromethanopterin + Glycine + H2O (R09099, EC 2.1.2.1). Catalysed by glycine hydroxymethyltransferase: glyA.
- 2-Phospho-D-glycerate <=> 3-Phospho-D-glycerate (R01518, EC 5.4.2.12). Catalysed by 2,3-bisphosphoglycerate-independent phosphoglycerate mutase: gpmI (RBB77_11945).
- alpha-D-Glucose 6-phosphate <=> beta-D-Fructose 6-phosphate (R02740, EC 5.3.1.9). Catalysed by glucose-6-phosphate isomerase: pgi.
- Homogentisate <=> 4-Maleylacetoacetate. Homogentisate + Oxygen <=> 4-Maleylacetoacetate (R02519, EC 1.13.11.5). Catalysed by homogentisate 1,2-dioxygenase: hmgA (RBB77_19410).
- Formate <=> CO2. Formate + NAD+ <=> H+ + CO2 + NADH (R00519, EC 1.17.1.9). Catalysed by formate dehydrogenase major subunit: fdhF (RBB77_22740).
- Formaldehyde <=> Formate. Formaldehyde + NAD+ + H2O <=> Formate + NADH + H+ (R00604, EC 1.2.1.46). Catalysed by glutathione-independent formaldehyde dehydrogenase: fdhA (RBB77_16750).
- L-Aspartate 4-semialdehyde <=> (2S,4S)-4-Hydroxy-2,3,4,5-tetrahydrodipicolinate. L-Aspartate 4-semialdehyde + Pyruvate <=> (2S,4S)-4-Hydroxy-2,3,4,5-tetrahydrodipicolinate + H2O (R10147, EC 4.3.3.7). Catalysed by 4-hydroxy-tetrahydrodipicolinate synthase: dapA (RBB77_07555).
- Xanthine <=> Urate. Xanthine + NAD+ + H2O <=> Urate + NADH + H+ (R02103, EC 1.17.1.4). Catalysed by xanthine dehydrogenase YagR molybdenum-binding subunit: RBB77_00350, RBB77_14305; xanthine dehydrogenase YagS FAD-binding subunit: RBB77_18050; xanthine dehydrogenase YagT iron-sulfur-binding subunit: RBB77_00340, RBB77_14295.
- Urate <=> 5-Hydroxyisourate. Urate + Oxygen + H2O <=> 5-Hydroxyisourate + Hydrogen peroxide (R02106, EC 1.7.3.3). Catalysed by urate oxidase: pucL (RBB77_19385).
- 5-Hydroxyisourate <=> 5-Hydroxy-2-oxo-4-ureido-2,5-dihydro-1H-imidazole-5-carboxylate. 5-Hydroxyisourate + H2O <=> 5-Hydroxy-2-oxo-4-ureido-2,5-dihydro-1H-imidazole-5-carboxylate (R06601, EC 3.5.2.17). Catalysed by 5-hydroxyisourate hydrolase: RBB77_12345.
- (S)-Allantoin <=> Allantoate. (S)-Allantoin + H2O <=> Allantoate (R02425, EC 3.5.2.5). Catalysed by allantoinase: allB (RBB77_19370).
- Ammonia <=> L-Glutamine. ATP + L-Glutamate + Ammonia <=> ADP + Orthophosphate + L-Glutamine (R00253, EC 6.3.1.2). Catalysed by glutamine synthetase: RBB77_16805.
- (S)-Ureidoglycine <=> (S)-Ureidoglycolate. (S)-Ureidoglycine + H2O <=> (S)-Ureidoglycolate + Ammonia (R05554, EC 3.5.3.26). Catalysed by (S)-ureidoglycine aminohydrolase: allE (RBB77_19395).
- 1,3,7-Trimethyluric acid <=> 3,6,8-Trimethylallantoin. 1,3,7-Trimethyluric acid + Oxygen + 2 H2O <=> 3,6,8-Trimethylallantoin + CO2 + Hydrogen peroxide (R07981, EC 1.7.3.3). Catalysed by urate oxidase: pucL.
- Thiosulfate <=> Sulfite. Thiosulfate + Cyanide ion <=> Sulfite + Thiocyanate (R01931, EC 2.8.1.1). Catalysed by thiosulfate/3-mercaptopyruvate sulfurtransferase: sseA (RBB77_08490).
- D-Glucose 1-phosphate <=> UDP-glucose. UTP + D-Glucose 1-phosphate <=> Diphosphate + UDP-glucose (R00289, EC 2.7.7.9). Catalysed by UTP--glucose-1-phosphate uridylyltransferase: galU (RBB77_00580).
- Ethanol <=> Acetaldehyde. Ethanol + NADP+ <=> Acetaldehyde + NADPH + H+ (R00746, EC 1.1.1.2). Catalysed by alcohol dehydrogenase (NADP+): RBB77_19715.
- beta-D-Glucose <=> D-Glucono-1,5-lactone. beta-D-Glucose + NAD+ <=> D-Glucono-1,5-lactone + NADH + H+ (R01520, EC 1.1.1.47). Catalysed by glucose 1-dehydrogenase: RBB77_16845.
- beta-D-Glucose <=> D-Glucono-1,5-lactone. beta-D-Glucose + NADP+ <=> D-Glucono-1,5-lactone + NADPH + H+ (R01521, EC 1.1.1.47). Catalysed by glucose 1-dehydrogenase: RBB77_16845.
- beta-D-Glucose <=> beta-D-Glucose 6-phosphate. ATP + beta-D-Glucose <=> ADP + beta-D-Glucose 6-phosphate (R01600, EC 2.7.1.2). Catalysed by glucokinase: glk (RBB77_23010).
- alpha-D-Glucose <=> alpha-D-Glucose 6-phosphate. ATP + alpha-D-Glucose <=> ADP + alpha-D-Glucose 6-phosphate (R01786, EC 2.7.1.2). Catalysed by glucokinase: glk.
- D-Glucose 1-phosphate <=> alpha-D-Glucose 6-phosphate (R00959, EC 5.4.2.2). Catalysed by phosphoglucomutase: pgm (RBB77_15625).
- D-Glucuronate <=> D-Fructuronate (R01482, EC 5.3.1.12). Catalysed by glucuronate isomerase: uxaC.
- Pyridoxamine <=> Pyridoxal. Pyridoxamine + H2O + Oxygen <=> Pyridoxal + Ammonia + Hydrogen peroxide (R01710, EC 1.4.3.5). Catalysed by pyridoxamine 5'-phosphate oxidase: pdxH (RBB77_15815).
- Pyridoxine <=> Pyridoxal. Pyridoxine + Oxygen <=> Pyridoxal + Hydrogen peroxide (R01711, EC 1.4.3.5). Catalysed by pyridoxamine 5'-phosphate oxidase: pdxH.
- L-Homoserine <=> O-Phospho-L-homoserine. ATP + L-Homoserine <=> ADP + O-Phospho-L-homoserine (R01771, EC 2.7.1.39). Catalysed by homoserine kinase: thrB (RBB77_10030).
- O-Phospho-L-homoserine <=> L-Threonine. O-Phospho-L-homoserine + H2O <=> L-Threonine + Orthophosphate (R01466, EC 4.2.3.1). Catalysed by threonine synthase: RBB77_07625, thrC (RBB77_10025), thrC (RBB77_11385).
- N-Succinyl-LL-2,6-diaminoheptanedioate <=> LL-2,6-Diaminoheptanedioate. N-Succinyl-LL-2,6-diaminoheptanedioate + H2O <=> Succinate + LL-2,6-Diaminoheptanedioate (R02734, EC 3.5.1.18). Catalysed by succinyl-diaminopimelate desuccinylase: RBB77_13710.
- LL-2,6-Diaminoheptanedioate <=> meso-2,6-Diaminoheptanedioate (R02735, EC 5.1.1.7). Catalysed by diaminopimelate epimerase: dapF (RBB77_08025).
- meso-2,6-Diaminoheptanedioate <=> L-Lysine. meso-2,6-Diaminoheptanedioate <=> L-Lysine + CO2 (R00451, EC 4.1.1.20). Catalysed by diaminopimelate decarboxylase: lysA (RBB77_12015).
- 2,3,4,5-Tetrahydrodipicolinate <=> (2S,4S)-4-Hydroxy-2,3,4,5-tetrahydrodipicolinate. 2,3,4,5-Tetrahydrodipicolinate + NAD+ + H2O <=> (2S,4S)-4-Hydroxy-2,3,4,5-tetrahydrodipicolinate + NADH + H+ (R04198, EC 1.17.1.8). Catalysed by 4-hydroxy-tetrahydrodipicolinate reductase: dapB (RBB77_07570).
- 2,3,4,5-Tetrahydrodipicolinate <=> (2S,4S)-4-Hydroxy-2,3,4,5-tetrahydrodipicolinate. 2,3,4,5-Tetrahydrodipicolinate + NADP+ + H2O <=> (2S,4S)-4-Hydroxy-2,3,4,5-tetrahydrodipicolinate + NADPH + H+ (R04199, EC 1.17.1.8). Catalysed by 4-hydroxy-tetrahydrodipicolinate reductase: dapB.
- Trinitrotoluene <=> 4-Hydroxylamino-2,6-dinitrotoluene. Trinitrotoluene + 2 NADPH + 2 H+ <=> 4-Hydroxylamino-2,6-dinitrotoluene + 2 NADP+ + H2O (R08014, EC 1.-.-.-). Catalysed by N-ethylmaleimide reductase: RBB77_10245.
- 2,4-Diamino-6-nitrotoluene <=> 2,4-Diamino-6-hydroxylaminotoluene (R08034, EC 1.12.99.6). Catalysed by hydrogenase small subunit: RBB77_06475.
- Trinitrotoluene <=> 4-Hydroxylamino-2,6-dinitrotoluene. Trinitrotoluene + 2 NADH + 2 H+ <=> 4-Hydroxylamino-2,6-dinitrotoluene + 2 NAD+ + H2O (R08017, EC 1.-.-.-). Catalysed by N-ethylmaleimide reductase: RBB77_10245.
- Trinitrotoluene <=> 2-Hydroxylamino-4,6-dinitrotoluene. Trinitrotoluene + 2 NADH + 2 H+ <=> 2-Hydroxylamino-4,6-dinitrotoluene + 2 NAD+ + H2O (R08042, EC 1.-.-.-). Catalysed by N-ethylmaleimide reductase: RBB77_10245.
- L-Fucono-1,5-lactone <=> L-Fuconate. L-Fucono-1,5-lactone + H2O <=> L-Fuconate (R10689, EC 3.1.1.120). Catalysed by L-fucono-1,5-lactonase: RBB77_04465.

[Modules complete in this genome]
- Pentose phosphate pathway, oxidative phase, glucose-6P => ribulose-5P (M00006)
- Pentose phosphate pathway, non-oxidative phase, fructose-6P => ribose-5P (M00007)
- CAM (Crassulacean acid metabolism), dark (M00168)
